Fatty acid elongation (odd-chain) in Homo sapiens
Subsystem of blankName (QuantitativeBiology/ai-hackathon-humangem), a genome-scale metabolic model of Homo sapiens. It holds 12 reactions and 15 genes.

reaction | equation | compartment | EC | gene rule | PMID
MAR02259 | H+ + heptadecanoyl-CoA + malonyl-CoA -> 3-oxononadecanoyl-CoA + CO2 + CoA | cytosol | 2.3.1.199 | ELOVL5 or ELOVL1 or ELOVL4 or ELOVL3 or ELOVL7 or ELOVL6 or ELOVL2 | 10479480
MAR02260 | 3-oxononadecanoyl-CoA + H+ + NADPH -> 3-hydroxynonadecanoyl-CoA + NADP+ | cytosol | 1.1.1.330 | HSD17B12 | 10479480
MAR02261 | 3-hydroxynonadecanoyl-CoA -> (2E)-nonadecenoyl-CoA + H2O | cytosol | 4.2.1.134 | HACD3 or HIGD2A or HACD1 or HACD4 or HACD2 | 10479480
MAR02262 | (2E)-nonadecenoyl-CoA + H+ + NADPH -> NADP+ + nonadecanoyl-CoA | cytosol | 1.3.1.93 | TECR or TECRL | 10479480
MAR02263 | H+ + malonyl-CoA + nonadecanoyl-CoA -> 3-oxoheneicosanoyl-CoA + CO2 + CoA | cytosol | 2.3.1.199 | ELOVL5 or ELOVL1 or ELOVL4 or ELOVL3 or ELOVL7 or ELOVL6 or ELOVL2 | 10479480
MAR02264 | 3-oxoheneicosanoyl-CoA + H+ + NADPH -> 3-hydroxyheneicosanoyl-CoA + NADP+ | cytosol | 1.1.1.330 | HSD17B12 | 10479480
MAR02265 | 3-hydroxyheneicosanoyl-CoA -> (2E)-heneicosenoyl-CoA + H2O | cytosol | 4.2.1.134 | HACD3 or HIGD2A or HACD1 or HACD4 or HACD2 | 10479480
MAR02266 | (2E)-heneicosenoyl-CoA + H+ + NADPH -> heneicosanoyl-CoA + NADP+ | cytosol | 1.3.1.93 | TECR or TECRL | 10479480
MAR02267 | H+ + heneicosanoyl-CoA + malonyl-CoA -> 3-oxotricosanoyl-CoA + CO2 + CoA | cytosol | 2.3.1.199 | ELOVL5 or ELOVL1 or ELOVL4 or ELOVL3 or ELOVL7 or ELOVL6 or ELOVL2 | 10479480
MAR02268 | 3-oxotricosanoyl-CoA + H+ + NADPH -> 3-hydroxytricosanoyl-CoA + NADP+ | cytosol | 1.1.1.330 | HSD17B12 | 10479480
MAR02269 | 3-hydroxytricosanoyl-CoA -> (2E)-tricosenoyl-CoA + H2O | cytosol | 4.2.1.134 | HACD3 or HIGD2A or HACD1 or HACD4 or HACD2 | 10479480
MAR02270 | (2E)-tricosenoyl-CoA + H+ + NADPH -> NADP+ + tricosanoyl-CoA | cytosol | 1.3.1.93 | TECR | 10479480

Genes: ELOVL5, ELOVL1, ELOVL4, ELOVL3, ELOVL7, ELOVL6, ELOVL2, HSD17B12, HACD3, HIGD2A, HACD1, HACD4, HACD2, TECR, TECRL